Folate Metabolism in an organism or community that the file does not name
Subsystem of GCF_001421905 (apachecolab/GEM-Generation-Pipeline), a genome-scale metabolic model of an organism or community that the file does not name. It holds 15 reactions and 17 genes.
The model file names no subsystems; reactions are grouped by the subsystem or pathway that their identifiers have in BiGG, VMH, KEGG or MetaCyc, so a group may be only a fragment of its pathway.

- 2-Amino-4-hydroxy-6-(erythro-1,2,3-trihydroxypropyl)dihydropteridine triphosphate + 3 H2O => Dihydroneopterin + 2 H+ + 3 Phosphate in the cytosol. Alkaline phosphatase  Dihydroneopterin (EC 3.1.3.1), encoded by WP_082488735.1. KEGG R04620; MetaNetX MNXR139295.
- Folate + Nicotinamide adenine dinucleotide phosphate - reduced + H+ => 7,8-Dihydrofolate + Nicotinamide adenine dinucleotide phosphate in the cytosol. Folate reductase (EC 1.5.1.3), encoded by WP_056148185.1. Rhea 31103, 31104; KEGG R02236; MetaNetX MNXR97400.
- Glycolaldehyde + H2O + Nicotinamide adenine dinucleotide => Glycolate + 2 H+ + Nicotinamide adenine dinucleotide - reduced in the cytosol. Glycolaldehyde dehydrogenase (EC 1.2.1.21), encoded by WP_056137571.1 or WP_056142197.1. Rhea 20001, 20002; KEGG R01333; MetaNetX MNXR100060.
- 2 Amino 4 hydroxy 6 hydroxymethyl 7 8 dihydropteridine + ATP => 2 Amino 4 hydroxy 6 hydroxymethyl 7 8 dihydropteridine diphosphate + AMP + H+ in the cytosol. 2-amino-4-hydroxy-6-hydroxymethyldihydropteridine diphosphokinase, encoded by WP_056138043.1. MetaNetX MNXR138523.
- 2 Amino 4 hydroxy 6 hydroxymethyl 7 8 dihydropteridine diphosphate + 4-Aminobenzoate => Dihydropteroate + Diphosphate in the cytosol. Dihydropteroate synthase (EC 2.5.1.15), encoded by WP_056138550.1. MetaNetX MNXR143108.
- 5-Formyltetrahydrofolate + H+ => H2O + 5,10-Methenyltetrahydrofolate in the cytosol. Aminomethyltransferase (EC 2.1.2.10), encoded by WP_056147721.1. Rhea 34767, 34768; KEGG R02300; MetaNetX MNXR99614.
- H2O + 5,10-Methenyltetrahydrofolate <=> 10-Formyltetrahydrofolate + H+ in the cytosol. Methenyltetrahydrofolate cyclohydrolase (EC 1.5.1.15, 3.5.4.9), encoded by WP_056140993.1. Rhea 23700, 23701; KEGG R01655; MetaNetX MNXR101748.
- 10-Formyltetrahydrofolate + H2O => Formate + H+ + 5,6,7,8-Tetrahydrofolate in the cytosol. Formyltetrahydrofolate deformylase (EC 3.5.1.10), encoded by WP_019922001.1. Rhea 19833, 19834; KEGG R00944; MetaNetX MNXR99669.
- Glycine + Nicotinamide adenine dinucleotide + 5,6,7,8-Tetrahydrofolate => CO2 + 5,10-Methylenetetrahydrofolate + Nicotinamide adenine dinucleotide - reduced + Ammonium in the cytosol. Glycine Cleavage System (EC 1.4.4.2, 1.8.1.4, 2.1.2.10), encoded by (WP_056143382.1 and WP_056147728.1) or (WP_056140985.1 and WP_056147721.1 and WP_056147728.1) or (WP_056140985.1 and WP_056147721.1 and WP_056147726.1 and WP_056147728.1) or (WP_056143382.1 and WP_056147721.1 and WP_056147726.1 and WP_056147728.1). Rhea 27758, 27759; KEGG R01221; MetaNetX MNXR100330.
- 5,10-Methylenetetrahydrofolate + Nicotinamide adenine dinucleotide phosphate <=> 5,10-Methenyltetrahydrofolate + Nicotinamide adenine dinucleotide phosphate - reduced in the cytosol. Methylenetetrahydrofolate dehydrogenase (NADP) (EC 1.5.1.5), encoded by WP_056140993.1. Rhea 22812, 22813; KEGG R01220; MetaNetX MNXR101749.
- H2O + 5,10-Methenyltetrahydrofolate => 5-Formyltetrahydrofolate + H+ in the cytosol. Tetrahydrofolate aminomethyltransferase (EC 2.1.2.10), encoded by WP_019920551.1. Rhea 34767, 34768; KEGG R02300; MetaNetX MNXR99614.
- 5-Formyltetrahydrofolate + ATP => ADP + 5,10-Methenyltetrahydrofolate + Phosphate in the cytosol. 5 formethyltetrahydrofolate cyclo ligase (EC 6.3.3.2), encoded by WP_229205160.1. Rhea 10488, 10489; KEGG R02301; MetaNetX MNXR99668.
- 5,10-Methylenetetrahydrofolate + Nicotinamide adenine dinucleotide => 5,10-Methenyltetrahydrofolate + Nicotinamide adenine dinucleotide - reduced in the cytosol. Methylenetetrahydrofolate dehydrogenase  NAD (EC 1.5.1.15), encoded by WP_056146561.1. Rhea 22892, 22893; KEGG R01218; MetaNetX MNXR101750.
- 2 H+ + 5,10-Methylenetetrahydrofolate + Nicotinamide adenine dinucleotide - reduced => 5-Methyltetrahydrofolate + Nicotinamide adenine dinucleotide in the cytosol. 5,10-methylenetetrahydrofolate reductase (NADH) (EC 1.5.1.20), encoded by WP_056146711.1. Rhea 19821, 19822; KEGG R07168; MetaNetX MNXR101751.
- 2 H+ + 5,10-Methylenetetrahydrofolate + Nicotinamide adenine dinucleotide phosphate - reduced => 5-Methyltetrahydrofolate + Nicotinamide adenine dinucleotide phosphate in the cytosol. 5 10 methylenetetrahydrofolatereductase  NADPH (EC 1.5.1.20), encoded by WP_056146711.1. Rhea 19817, 19818; KEGG R01224; MetaNetX MNXR101752.